Lahtvee2016 - Automatically generated model for S. cerevisiae - etoh40_3 (BioModels MODEL1511100005): Fatty acid biosynthesis
Organism: Saccharomyces cerevisiae
49 reactions.

- 2 acetyl-CoA <-> CoA + acetoacetyl-CoA in the cytosol. Acetyl-CoA acetyltransferase (EC 2.3.1.9), no gene assigned.
- ATP + lauric acid + CoA -> AMP + lauroyl-CoA + diphosphate in the cytosol. Long-chain-fatty-acid--CoA ligase 1 (EC 6.2.1.3), no gene assigned.
- malonyl-CoA + lauroyl-CoA -> CoA + CO2 + 3-keto-C14-CoA in the cytosol. Elongation of fatty acids protein 1, no gene assigned.
- NADPH + 3-keto-C14-CoA -> NADP(+) + 3-hydroxy-C14-CoA in the cytosol. Microsomal beta-keto-reductase (EC 1.-.-.-), no gene assigned.
- 3-hydroxy-C14-CoA -> H2O + trans-2-C14-CoA in the cytosol. Model-specific reaction, involved in the elongation of fatty acids, no gene assigned.
- NADPH + trans-2-C14-CoA -> NADP(+) + myristoyl-CoA in the cytosol. Enoyl reductase TSC13 (EC 1.3.1.38), no gene assigned.
- malonyl-CoA + myristoyl-CoA -> CoA + CO2 + 3-keto-C16-CoA in the cytosol. Elongation of fatty acids protein 1, no gene assigned.
- NADPH + 3-keto-C16-CoA -> NADP(+) + 3-hydroxy-C16-CoA in the cytosol. Microsomal beta-keto-reductase (EC 1.-.-.-), no gene assigned.
- 3-hydroxy-C16-CoA -> H2O + trans-2-C16-CoA in the cytosol. Model-specific reaction, involved in the elongation of fatty acids, no gene assigned.
- NADPH + trans-2-C16-CoA -> NADP(+) + palmitoyl-CoA in the cytosol. Enoyl reductase TSC13 (EC 1.3.1.38), no gene assigned.
- malonyl-CoA + palmitoyl-CoA -> CoA + CO2 + 3-keto-C18-CoA in the cytosol. Elongation of fatty acids protein 2, no gene assigned.
- NADPH + 3-keto-C18-CoA -> NADP(+) + 3-hydroxy-C18-CoA in the cytosol. Microsomal beta-keto-reductase (EC 1.-.-.-), no gene assigned.
- 3-hydroxy-C18-CoA -> H2O + trans-2-C18-CoA in the cytosol. Model-specific reaction, involved in the elongation of fatty acids, no gene assigned.
- NADPH + trans-2-C18-CoA -> NADP(+) + octadecanoyl-CoA in the cytosol. Enoyl reductase TSC13 (EC 1.3.1.38), no gene assigned.
- malonyl-CoA + octadecanoyl-CoA -> CoA + CO2 + 3-keto-C20-CoA in the cytosol. Elongation of fatty acids protein 2, no gene assigned.
- NADPH + 3-keto-C20-CoA -> NADP(+) + 3-hydroxy-C20-CoA in the cytosol. Microsomal beta-keto-reductase (EC 1.-.-.-), no gene assigned.
- 3-hydroxy-C20-CoA -> H2O + trans-2-C20-CoA in the cytosol. Model-specific reaction, involved in the elongation of fatty acids, no gene assigned.
- NADPH + trans-2-C20-CoA -> NADP(+) + C20-CoA in the cytosol. Enoyl reductase TSC13 (EC 1.3.1.38), no gene assigned.
- malonyl-CoA + C20-CoA -> CoA + CO2 + 3-keto-C22-CoA in the cytosol. Elongation of fatty acids protein 2, no gene assigned.
- NADPH + 3-keto-C22-CoA -> NADP(+) + 3-hydroxy-C22-CoA in the cytosol. Microsomal beta-keto-reductase (EC 1.-.-.-), no gene assigned.
- 3-hydroxy-C22-CoA -> H2O + trans-2-C22-CoA in the cytosol. Model-specific reaction, involved in the elongation of fatty acids, no gene assigned.
- NADPH + trans-2-C22-CoA -> NADP(+) + C22-CoA in the cytosol. Enoyl reductase TSC13 (EC 1.3.1.38), no gene assigned.
- malonyl-CoA + C22-CoA -> CoA + CO2 + 3-keto-C24-CoA in the cytosol. Elongation of fatty acids protein 2, no gene assigned.
- NADPH + 3-keto-C24-CoA -> NADP(+) + 3-hydroxy-C24-CoA in the cytosol. Microsomal beta-keto-reductase (EC 1.-.-.-), no gene assigned.
- 3-hydroxy-C24-CoA -> H2O + trans-2-C24-CoA in the cytosol. Model-specific reaction, involved in the elongation of fatty acids, no gene assigned.
- NADPH + trans-2-C24-CoA -> NADP(+) + C24-CoA in the cytosol. Enoyl reductase TSC13 (EC 1.3.1.38), no gene assigned.
- malonyl-CoA + C24-CoA -> CoA + CO2 + 3-keto-C26-CoA in the cytosol. Elongation of fatty acids protein 2, no gene assigned.
- NADPH + 3-keto-C26-CoA -> NADP(+) + 3-hydroxy-C26-CoA in the cytosol. Microsomal beta-keto-reductase (EC 1.-.-.-), no gene assigned.
- 3-hydroxy-C26-CoA -> H2O + trans-2-C26-CoA in the cytosol. Model-specific reaction, involved in the elongation of fatty acids, no gene assigned.
- NADPH + trans-2-C26-CoA -> NADP(+) + C26-CoA in the cytosol. Enoyl reductase TSC13 (EC 1.3.1.38), no gene assigned.
- octadecanoyl-CoA + 0.5 O2 -> H2O + octadecanoyl-9-ene-CoA in the cytosol. Acyl-CoA desaturase 1 (EC 1.14.19.1), no gene assigned.
- 0.00829 decanoyl-CoA + 0.00828 lauroyl-CoA + 0.0192 myristoyl-CoA + 0.154 palmitoyl-CoA + 0.0375 octadecanoyl-CoA + 0.00573 tetradecanoyl-9-ene-CoA + 0.605 hexadecanoyl-9-ene-CoA + 0.162 octadecanoyl-9-ene-CoA -> acyl CoAs in the cytosol. Model-specific reaction, pools acyl-CoAs, no gene assigned.
- palmitoyl-CoA + 0.5 O2 -> H2O + hexadecanoyl-9-ene-CoA in the cytosol. Acyl-CoA desaturase 1 (EC 1.14.19.1), no gene assigned.
- myristoyl-CoA + 0.5 O2 -> H2O + tetradecanoyl-9-ene-CoA in the cytosol. Acyl-CoA desaturase 1 (EC 1.14.19.1), no gene assigned.
- ATP + myristic acid + CoA -> AMP + myristoyl-CoA + diphosphate in the cytosol. Long-chain-fatty-acid--CoA ligase 1 (EC 6.2.1.3), no gene assigned.
- ATP + palmitic acid + CoA -> AMP + palmitoyl-CoA + diphosphate in the cytosol. Long-chain-fatty-acid--CoA ligase 1 (EC 6.2.1.3), no gene assigned.
- ATP + stearic acid + CoA -> AMP + octadecanoyl-CoA + diphosphate in the cytosol. Long-chain-fatty-acid--CoA ligase 3 (EC 6.2.1.3), no gene assigned.
- ATP + CoA + hexadecanoyl-9-ene acid -> AMP + diphosphate + hexadecanoyl-9-ene-CoA in the cytosol. Long-chain-fatty-acid--CoA ligase 4 (EC 6.2.1.3), no gene assigned.
- ATP + oleic acid + CoA -> AMP + diphosphate + octadecanoyl-9-ene-CoA in the cytosol. Long-chain-fatty-acid--CoA ligase 4 (EC 6.2.1.3), no gene assigned.
- ATP + CoA + tetradecanoyl-9-ene acid -> AMP + diphosphate + tetradecanoyl-9-ene-CoA in the cytosol. Long-chain-fatty-acid--CoA ligase 4 (EC 6.2.1.3), no gene assigned.
- acetyl-CoA + carnitinium -> CoA + O-acetylcarnitine in the cytosol. Carnitine acetyltransferase (EC 2.3.1.-), no gene assigned.
- NADPH [mitochondria] + trans-but-2-enoyl-[acp] [mitochondria] <-> NADP(+) [mitochondria] + butyryl-[acp] [cytosol]. Enoyl-[acyl-carrier protein] reductase [NADPH, B-specific], mitochondrial (EC 1.3.1.10), no gene assigned.
- NADPH + trans-hex-2-enoyl-[acp] <-> NADP(+) + hexanoyl-[acp] in the mitochondria. Enoyl-[acyl-carrier protein] reductase [NADPH, B-specific], mitochondrial (EC 1.3.1.10), no gene assigned.
- NADPH + trans-oct-2-enoyl-[acp] <-> NADP(+) + octanoyl-[acp] in the mitochondria. Enoyl-[acyl-carrier protein] reductase [NADPH, B-specific], mitochondrial (EC 1.3.1.10), no gene assigned.
- NADPH + trans-dec-2-enoyl-[acp] <-> NADP(+) + decanoyl-[acp] in the mitochondria. Enoyl-[acyl-carrier protein] reductase [NADPH, B-specific], mitochondrial (EC 1.3.1.10), no gene assigned.
- NADPH + trans-dodec-2-enoyl-[acp] <-> NADP(+) + dodecanoyl-[acp] in the mitochondria. Enoyl-[acyl-carrier protein] reductase [NADPH, B-specific], mitochondrial (EC 1.3.1.10), no gene assigned.
- NADPH + trans-tetradec-2-enoyl-[acp] <-> NADP(+) + tetradecanoyl-[acp] in the mitochondria. Enoyl-[acyl-carrier protein] reductase [NADPH, B-specific], mitochondrial (EC 1.3.1.10), no gene assigned.
- NADPH + trans-hexadec-2-enoyl-[acp] <-> NADP(+) + hexadecanoyl-[acp] in the mitochondria. Enoyl-[acyl-carrier protein] reductase [NADPH, B-specific], mitochondrial (EC 1.3.1.10), no gene assigned.
- NADPH + trans-octadec-2-enoyl-[acp] <-> NADP(+) + stearoyl-[acp] in the mitochondria. Enoyl-[acyl-carrier protein] reductase [NADPH, B-specific], mitochondrial (EC 1.3.1.10), no gene assigned.